Nitrogen cycle - Salmonella enterica subsp. enterica serovar Gallinarum/pullorum RKS5078
KEGG pathway sel01310
Organism: Salmonella enterica subsp. enterica serovar Gallinarum/pullorum RKS5078 (Prokaryotes > Bacteria > Enterobacteria > Salmonella)
The steps and any description are KEGG's general ones. This genome's genes are matched to them by orthology.
Class: Pathway map

This map is essentially the same as map00910 Nitrogen metabolism, but an emphasis here is how chemical compounds are transformed as a biogeochemical cycle and how different microorganisms are involved in specific transformation processes represented by KEGG module M numbers. They include: nitrogen fixation of converting atmospheric nitrogen to ammonia by diazotrophs, such as Rhizobium and Klebsiella, nitrification or oxidation of ammonia to nitrite and nitrate by denitrifying bacteria, such as Nitrosospira, denitrification or reduction of nitrate ultimately to molecular nitrogen by denitrifying bacteria, such as Pseudomonas, dissimilatory nitrate reduction from nitrate to ammonia by many bacteria including Enterobacteria, and annamox or anaerobic ammonium oxidation for conversion of nitrite and ammonium ion directly to molecular nitrogen by certain Planctomycetota. In the nitrogen cycle, eukaryotes are involved only in the energy-consuming assimilatory nitrate reduction. More details of organism groups responsible for each transformation step can be viewed from Taxonomy mapping.

Dissimilatory nitrate reduction, nitrate => ammonia (module M00530, complete in this genome)
Step 1: Nitrate => Nitrite. Nitrite + Acceptor + H2O <=> Nitrate + Reduced acceptor (R00798, EC 1.7.99.-). Catalysed by nitrate reductase / nitrite oxidoreductase, alpha subunit: narG (SPUL_1576); nitrate reductase / nitrite oxidoreductase, beta subunit: narY (SPUL_1388), narH (SPUL_1575); nitrate reductase gamma subunit: narV (SPUL_1390), narI (SPUL_1573); nitrate reductase (cytochrome): napA (SPUL_0632); nitrate reductase (cytochrome), electron transfer subunit: napB (SPUL_0635). Alternatively: Nitrate + Hydroquinone <=> Nitrite + Quinone + H2O (R09497, EC 1.7.5.1). Catalysed by nitrate reductase / nitrite oxidoreductase, alpha subunit: narG; nitrate reductase / nitrite oxidoreductase, beta subunit: narY, narH; nitrate reductase gamma subunit: narV, narI. Alternatively: 2 Ferrocytochrome + Nitrate <=> 2 Ferricytochrome + Nitrite + H2O (R03071, EC 1.9.6.1). Catalysed by nitrate reductase (cytochrome): napA.
Step 2: Nitrite => Ammonia. Ammonia + 3 NAD+ + 2 H2O <=> Nitrite + 3 NADH + 3 H+ (R00787, EC 1.7.1.15). Catalysed by nitrite reductase (NADH) large subunit: nirB (SPUL_4106); nitrite reductase (NADH) small subunit: nirD (SPUL_4105). Alternatively: Ammonia + 2 H2O + 6 Ferricytochrome c <=> Nitrite + 6 Ferrocytochrome c + 6 H+ (R05712, EC 1.7.2.2). Catalysed by nitrite reductase (cytochrome c-552): nrfA (SPUL_4268).

Modules complete in this genome
* Dissimilatory nitrate reduction, nitrate => ammonia (M00530)
